Organism: Mus musculus
Category: Metabolic
Propagated by homology from PW025623

Description:
A triglyceride (TG, triacylglycerol, TAG, or triacylglyceride) is an ester derived from glycerol and three fatty acids. Triglycerides are the main constituents of body fat in humans and other animals, as well as vegetable fat. They are also present in the blood to enable the bidirectional transference of adipose fat and blood glucose from the liver, and are a major component of human skin oils. (Wikipedia) De novo biosynthesis of triglycerides is also known as the phosphatidic acid pathway, and it is mainly associated with the liver and adipose tissue. All membrane-localized enzymes are coloured dark green in the image. First, dihydroxyacetone phosphate (or glycerone phosphate) from glycolysis is used by the cytosolic enzyme glycerol-3-phosphate dehydrogenase [NAD(+)] to synthesize sn-glycerol 3-phosphate. Second, the mitochondrial outer membrane enzyme glycerol-3-phosphate acyltransferase esterifies an acyl-group to the sn-1 position of sn-glycerol 3-phosphate to form 1-acyl-sn-glycerol 3-phosphate (lysophosphatidic acid or LPA). The next three steps are localized to the endoplasmic reticulum membrane. The enzyme 1-acyl-sn-glycerol-3-phosphate acyltransferase converts LPA into phosphatidic acid (1,2-diacyl-sn-glycerol 3-phosphate) by esterifying an acyl-group to the sn-2 position of the glycerol backbone. Next, magnesium-dependent phosphatidate phosphatase catalyzes the conversion of phosphatidic acid into diacylglycerol. Last, the enzyme diacylglycerol O-acyltransferase synthesizes triacylglycerol from diacylglycerol and a fatty acyl-CoA.

Reactions among these elements:
1. Dihydroxyacetone phosphate + NADH => Glycerol 3-phosphate + NAD; catalysed by Glycerol-3-phosphate dehydrogenase [NAD(+)], cytoplasmic (Gpd1)
2. Arachidonyl-CoA + Glycerol 3-phosphate => Coenzyme A + LysoPA(20:4(5Z,8Z,11Z,14Z)/0:0); catalysed by Glycerol-3-phosphate acyltransferase (Gpam)
3. LysoPA(20:4(5Z,8Z,11Z,14Z)/0:0) + Stearoyl-CoA => Coenzyme A + PA(20:4(5Z,8Z,11Z,14Z)/18:0); catalysed by 1-Acyl-sn-glycerol-3-phosphate acyltransferase
4. PA(20:4(5Z,8Z,11Z,14Z)/18:0) + Water => DG(20:4(5Z,8Z,11Z,14Z)/18:0/0:0) + Phosphate; catalysed by Phosphatidate phosphatase
5. DG(20:4(5Z,8Z,11Z,14Z)/18:0/0:0) + Docosadienoyl-CoA => TG(20:4(5Z,8Z,11Z,14Z)/18:0/22:2(13Z,16Z)) + Coenzyme A; catalysed by Diacylglycerol O-acyltransferase

Proteins:
Glycerol-3-phosphate dehydrogenase [NAD(+)], cytoplasmic (Gpd1, P13707); Glycerol-3-phosphate dehydrogenase [NAD(+)], cytoplasmic (Gpd1, Q5DTS5); Glycerol-3-phosphate acyltransferase; 1-acyl-sn-glycerol-3-phosphate acyltransferase

Genes in the diagram:
Gpam, Agpat1, Lpin1, Dgat1

Metabolites:
Arachidonyl-CoA; Coenzyme A; DG(20:4(5Z,8Z,11Z,14Z)/18:0/0:0); Dihydroxyacetone phosphate; Docosadienoyl-CoA; Glycerol 3-phosphate; Hydrogen Ion; LysoPA(20:4(5Z,8Z,11Z,14Z)/0:0); NAD; NADH; PA(20:4(5Z,8Z,11Z,14Z)/18:0); Phosphate; Stearoyl-CoA; TG(20:4(5Z,8Z,11Z,14Z)/18:0/22:2(13Z,16Z)); Water

Pathway: De Novo Triacylglycerol Biosynthesis TG(20:4(5Z,8Z,11Z,14Z)/18:0/22:2(13Z,16Z)) (PW139548)